A KEGG organism pathway
Organism: Burkholderia pseudomallei MSHR520 (Prokaryotes > Bacteria > Betaproteobacteria > Burkholderia)
The steps and any description are KEGG's general ones. This genome's genes are matched to them by orthology.

[Reaction sequence 1]
Step 1: 5-Phospho-alpha-D-ribose 1-diphosphate <=> 1-(5-Phospho-D-ribosyl)-ATP. 1-(5-Phospho-D-ribosyl)-ATP + Diphosphate <=> ATP + 5-Phospho-alpha-D-ribose 1-diphosphate (R01071, EC 2.4.2.17). Catalysed by ATP phosphoribosyltransferase: hisG (BBX_651); ATP phosphoribosyltransferase regulatory subunit: hisZ (BBX_2004).
Step 2: 1-(5-Phospho-D-ribosyl)-ATP => Phosphoribosyl-AMP. 1-(5-Phospho-D-ribosyl)-ATP + H2O <=> Phosphoribosyl-AMP + Diphosphate (R04035, EC 3.6.1.31). Catalysed by phosphoribosyl-ATP pyrophosphohydrolase: hisE (BBX_660).
Step 3: Phosphoribosyl-AMP => 5-(5-Phospho-D-ribosylaminoformimino)-1-(5-phosphoribosyl)-imidazole-4-carboxamide. Phosphoribosyl-AMP + H2O <=> 5-(5-Phospho-D-ribosylaminoformimino)-1-(5-phosphoribosyl)-imidazole-4-carboxamide (R04037, EC 3.5.4.19). Catalysed by phosphoribosyl-AMP cyclohydrolase: BBX_659.
Step 4: 5-(5-Phospho-D-ribosylaminoformimino)-1-(5-phosphoribosyl)-imidazole-4-carboxamide <=> N-(5'-Phospho-D-1'-ribulosylformimino)-5-amino-1-(5''-phospho-D-ribosyl)-4-imidazolecarboxamide (R04640, EC 5.3.1.16). Catalysed by phosphoribosylformimino-5-aminoimidazole carboxamide ribotide isomerase: hisA (BBX_657).
Step 5: N-(5'-Phospho-D-1'-ribulosylformimino)-5-amino-1-(5''-phospho-D-ribosyl)-4-imidazolecarboxamide => D-erythro-1-(Imidazol-4-yl)glycerol 3-phosphate. N-(5'-Phospho-D-1'-ribulosylformimino)-5-amino-1-(5''-phospho-D-ribosyl)-4-imidazolecarboxamide + L-Glutamine <=> D-erythro-1-(Imidazol-4-yl)glycerol 3-phosphate + 1-(5'-Phosphoribosyl)-5-amino-4-imidazolecarboxamide + L-Glutamate (R04558, EC 4.3.2.10). Catalysed by imidazole glycerol-phosphate synthase subunit HisF: hisF (BBX_658); imidazole glycerol-phosphate synthase subunit HisH: hisH (BBX_656).
Step 6: D-erythro-1-(Imidazol-4-yl)glycerol 3-phosphate => 3-(Imidazol-4-yl)-2-oxopropyl phosphate. D-erythro-1-(Imidazol-4-yl)glycerol 3-phosphate <=> 3-(Imidazol-4-yl)-2-oxopropyl phosphate + H2O (R03457, EC 4.2.1.19). Catalysed by imidazoleglycerol-phosphate dehydratase: BBX_654.
Step 7: 3-(Imidazol-4-yl)-2-oxopropyl phosphate <=> L-Histidinol phosphate. L-Histidinol phosphate + 2-Oxoglutarate <=> 3-(Imidazol-4-yl)-2-oxopropyl phosphate + L-Glutamate (R03243, EC 2.6.1.9). Catalysed by histidinol-phosphate aminotransferase: BBX_2181, hisC (BBX_3408), BBX_5834, hisC (BBX_653).
Step 8: L-Histidinol phosphate => L-Histidinol. L-Histidinol phosphate + H2O <=> L-Histidinol + Orthophosphate (R03013, EC 3.1.3.15). Catalysed by histidinol-phosphatase: BBX_1024.
Step 9: L-Histidinol => L-Histidinal. L-Histidinol + NAD+ <=> L-Histidinal + NADH + H+ (R03012, EC 1.1.1.23). Catalysed by histidinol dehydrogenase: hisD (BBX_652).
Step 10: L-Histidinal => L-Histidine. L-Histidinal + H2O + NAD+ <=> L-Histidine + NADH + H+ (R01163, EC 1.1.1.23). Catalysed by histidinol dehydrogenase: hisD.

[Reaction sequence 2]
Step 1: L-Histidine => Urocanate. L-Histidine <=> Urocanate + Ammonia (R01168, EC 4.3.1.3). Catalysed by histidine ammonia-lyase: hutH (BBX_1546).
Step 2: Urocanate => 4-Imidazolone-5-propanoate. 4-Imidazolone-5-propanoate <=> Urocanate + H2O (R02914, EC 4.2.1.49). Catalysed by urocanate hydratase: hutU (BBX_1548).
Step 3: 4-Imidazolone-5-propanoate => N-Formimino-L-glutamate. 4-Imidazolone-5-propanoate + H2O <=> N-Formimino-L-glutamate (R02288, EC 3.5.2.7). Catalysed by imidazolonepropionase: hutI (BBX_1550).
Step 4: N-Formimino-L-glutamate => N-Formyl-L-glutamate. N-Formimino-L-glutamate + H2O <=> N-Formyl-L-glutamate + Ammonia (R02286, EC 3.5.3.13). Catalysed by formimidoylglutamate deiminase: hutF (BBX_1551).
Step 5: N-Formyl-L-glutamate => L-Glutamate. N-Formyl-L-glutamate + H2O <=> Formate + L-Glutamate (R00525, EC 3.5.1.68). Catalysed by N-formylglutamate deformylase: hutG (BBX_1552).

[Further reactions]
* L-Glutamate + L-Cysteine => gamma-L-Glutamyl-L-cysteine. ATP + L-Glutamate + L-Cysteine <=> ADP + Orthophosphate + gamma-L-Glutamyl-L-cysteine (R00894, EC 6.3.2.2). Catalysed by glutamate---cysteine ligase: gshA (BBX_235), gshA (BBX_3494).
* L-Histidine => Hercynine. L-Histidine + 3 S-Adenosyl-L-methionine + H+ <=> Hercynine + 3 S-Adenosyl-L-homocysteine (R01169, EC 2.1.1.44). Catalysed by L-histidine Nalpha-methyltransferase: BBX_5786.
* Imidazole-4-acetaldehyde => Imidazole-4-acetate. Imidazole-4-acetaldehyde + NAD+ + H2O <=> Imidazole-4-acetate + NADH + H+ (R04065, EC 1.2.1.3). Catalysed by aldehyde dehydrogenase (NAD+): BBX_2034, BBX_2960.

[Compounds on the reference map, across all species]
L-Glutamate; 2-Oxoglutarate; L-Aspartate; L-Cysteine; 5-Phospho-alpha-D-ribose 1-diphosphate; L-Histidine; Carnosine; Histamine; N-Formimino-L-glutamate; gamma-L-Glutamyl-L-cysteine; Urocanate; L-Histidinol; N-Formyl-L-aspartate; N-Formyl-L-glutamate; L-Histidinol phosphate; N(pi)-Methyl-L-histidine; beta-Alanyl-N(pi)-methyl-L-histidine; 3-(Imidazol-4-yl)-2-oxopropyl phosphate; L-Histidinal; 1-(5-Phospho-D-ribosyl)-ATP; Phosphoribosyl-AMP; Imidazole-4-acetate; Imidazol-5-yl-pyruvate; N-Formimino-L-aspartate; 4-Imidazolone-5-propanoate; 1-(5-Phosphoribosyl)imidazole-4-acetate; D-erythro-1-(Imidazol-4-yl)glycerol 3-phosphate; 1-(5'-Phosphoribosyl)-5-amino-4-imidazolecarboxamide; 5-(5-Phospho-D-ribosylaminoformimino)-1-(5-phosphoribosyl)-imidazole-4-carboxamide; N-(5'-Phospho-D-1'-ribulosylformimino)-5-amino-1-(5''-phospho-D-ribosyl)-4-imidazolecarboxamide; N-Methylhistamine; Imidazole-4-acetaldehyde; (1-Ribosylimidazole)-4-acetate; 4-Imidazolone-5-acetate; 4-(beta-Acetylaminoethyl)imidazole; Hydantoin-5-propionate; Imidazole lactate; Ergothioneine; Thiourocanic acid; 4-Oxoglutaramate; Hercynine; Methylimidazole acetaldehyde; Methylimidazoleacetic acid; N-Carbamyl-L-glutamate; Isoglutamine; Formylisoglutamine; Dihydrourocanate; S-(Hercyn-2-yl)-L-cysteine S-oxide; gamma-L-Glutamyl-S-(hercyn-2-yl)-L-cysteine S-oxide

This pathway is Histidine metabolism - Burkholderia pseudomallei MSHR520.
KEGG pathway bpsd00340
Class: Metabolism > Amino acid metabolism

[Modules complete in this genome]
* Histidine biosynthesis, PRPP => histidine (M00026)
* Histidine degradation, histidine => N-formiminoglutamate => glutamate (M00045)

[Related pathways]
* Pentose phosphate pathway; Purine metabolism; Alanine, aspartate and glutamate metabolism
